SRR9206035.asm1 (Gibbons-Lab/2021_microbiome_course_data): Citric Acid Cycle
Organism: an organism or community that the file does not name
12 reactions and 12 genes.
The model file names no subsystems; reactions are grouped by the subsystem or pathway that their identifiers have in BiGG, VMH, KEGG or MetaCyc, so a group may be only a fragment of its pathway.

reaction | equation | compartment | EC | gene rule | PMID
Aconitate hydratase | Citrate <=> Isocitrate | cytosol | 4.2.1.3 | k141_64_36 or (k141_64_36 and k141_64_37) | -
Aconitase (half-reaction B, Isocitrate hydro-lyase) | Cis-Aconitate + H2O <=> Isocitrate | cytosol | 4.2.1.3 | k141_64_36 | -
Isocitrate dehydrogenase (NADP) | Isocitrate + NADP+ <=> 2-Oxoglutarate + CO2 + NADPH | cytosol | 1.1.1.42 | k141_64_34 | -
2-Oxogluterate dehydrogenase | 2-Oxoglutarate + CoA + NAD+ => CO2 + NADH + Succinyl-CoA | cytosol | 1.2.1.52, 1.2.4.2, 1.8.1.4, 2.3.1.61 | k141_33_38 or k141_62_171 or (k141_33_38 and k141_62_171) | -
MNXR84838 | 2-Oxoglutarate + CoA + 2 Oxidized ferredoxin => CO2 + 2 Reduced ferredoxin + H+ + Succinyl-CoA | cytosol | - | k141_21_261 and k141_21_262 | -
Aconitase (half-reaction A, Citrate hydro-lyase) | Citrate <=> Cis-Aconitate + H2O | cytosol | 4.2.1.3 | k141_64_36 | -
FRD | FADH2 + Fumarate => FAD + Succinate | cytosol | 1.3.5.1 | k141_25_229 | -
Fumarate reductase | Fumarate + Menaquinol 8 => Menaquinone 8 + Succinate | cytosol | - | k141_22_105 or k141_25_229 or (k141_22_105 and k141_25_229) | -
Fumarate reductase | 2-Demethylmenaquinol 8 + Fumarate => 2-Demethylmenaquinone 8 + Succinate | cytosol | 1.3.99.1 | k141_22_105 or k141_25_229 or (k141_22_105 and k141_25_229) | -
Fumarase | Fumarate + H2O <=> L-Malate | cytosol | 4.2.1.2 | k141_25_148 or k141_62_175 | -
Malate dehydrogenase | L-Malate + NAD+ <=> H+ + NADH + Oxaloacetate | cytosol | 1.1.1.299, 1.1.1.37 | k141_25_256 | -
Succinate dehydrogenase | FADH2 + Fumarate => FAD + Succinate | cytosol | 1.3.5.1 | k141_22_105 or k141_25_229 | -